One subsystem of Path2Models BMID000000141112, a genome-scale metabolic model of Pyrobaculum islandicum (strain DSM 4184 / JCM 9189): 12 reactions and 23 genes.
The model assigns no subsystems; reactions are grouped by the KEGG pathway of their KEGG reaction, so a group may be only a fragment of its pathway. Arrows are two-way because the pipeline did not curate directions.

- H(+) + CoA + (3S)-3-hydroxy-3-methylglutaryl-CoA(5-) ⇌ acetoacetyl-CoA(4-) + H2O + acetyl-CoA(4-) in the intracellular. acetyl-CoA:acetoacetyl-CoA C-acetyltransferase (thioester-hydrolysing, carboxymethyl-forming) (EC 2.3.3.10, 4.1.3.5), encoded by PISL_RS04175 [Pisl_0811]. KEGG R01978.
- CoA + acetoacetyl-CoA(4-) ⇌ 2 acetyl-CoA(4-) in the intracellular. Acetyl-CoA:acetyl-CoA C-acetyltransferase (EC 2.3.1.16, 2.3.1.9), encoded by PISL_RS00160 [Pisl_0029] or PISL_RS06685 [Pisl_1301] or PISL_RS07370 [Pisl_1437]. KEGG R00238.
- CoA + 2-methylacetoacetyl-CoA(4-) ⇌ acetyl-CoA(4-) + propionyl-CoA(4-) in the intracellular. acetyl-CoA:propanoyl-CoA 2-C-acetyltransferase (EC 2.3.1.16, 2.3.1.9), encoded by PISL_RS04185 [Pisl_0813]. KEGG R00927.
- AH2 + methacrylyl-CoA ⇌ isobutyryl-CoA + an oxidized electron acceptor in the intracellular. 2-methylpropanoyl-CoA:(acceptor) 2,3-oxidoreductase (EC 1.3.8.1, 1.3.8.7, 1.3.99.-, 1.3.99.12), encoded by PISL_RS09520 [Pisl_1853] or PISL_RS07365 [Pisl_1436]. KEGG R02661.
- AH2 + 2-methylbut-2-enoyl-CoA ⇌ 2-methylbutanoyl-CoA + an oxidized electron acceptor in the intracellular. (S)-2-methylbutanoyl-CoA:acceptor 2,3-oxidoreductase (EC 1.3.8.1, 1.3.8.7, 1.3.99.12, 1.3.99.2, 1.3.99.3), encoded by PISL_RS09520 [Pisl_1853] or PISL_RS07365 [Pisl_1436]. KEGG R03172.
- H(+) + CO(2) + reduced ferredoxin + isobutyryl-CoA ⇌ CoA + oxidized ferredoxin + 3-methyl-2-oxobutanoate in the intracellular. 3-methyl-2-oxobutanoate:ferredoxin oxidoreductase (decarboxylating;CoA-2-methylpropanoylating) (EC 1.2.7.7), encoded by MetaCyc_GC8H_511_MONOMER or MetaCyc_GC8H_1259_MONOMER or MetaCyc_GC8H_514_MONOMER. KEGG R07160.
- 3-methyl-2-oxobutanoate + L-glutamate ⇌ L-valine zwitterion + 2-oxoglutarate in the intracellular. L-Valine:2-oxoglutarate aminotransferase (EC 2.6.1.42, 2.6.1.6), no gene assigned. KEGG R01214.
- 4-methyl-2-oxopentanoate + L-glutamate ⇌ L-leucine zwitterion + 2-oxoglutarate in the intracellular. L-Leucine:2-oxoglutarate aminotransferase (EC 2.6.1.42, 2.6.1.6, 2.6.1.67), no gene assigned. KEGG R01090.
- 2-oxoglutarate + L-isoleucine zwitterion ⇌ (S)-3-methyl-2-oxovalerate + L-glutamate in the intracellular. L-Isoleucine:2-oxoglutarate aminotransferase (EC 2.6.1.42, 2.6.1.67), no gene assigned. KEGG R02199.
- H(+) + isovaleryl-CoA + FAD ⇌ H(+) + FADH2 + 3-methylbut-2-enoyl-CoA in the intracellular. 3-methylbutanoyl-CoA:(acceptor) 2,3-oxidoreductase (EC 1.3.8.4, 1.3.8.7, 1.3.99.10, 1.3.99.3), encoded by PISL_RS09520 [Pisl_1853]. KEGG R04095.
- 3-hydroxy-2-isobutyrate + NAD(+) ⇌ H(+) + NADH(2-) + (S)-methylmalonate semialdehyde in the intracellular. 3-Hydroxy-2-methylpropanoate:NAD+ oxidoreductase (EC 1.1.1.31, 1.1.1.35), encoded by PISL_RS06500 [Pisl_1265]. KEGG R05066.
- H(+) + NADH(2-) + Enzyme N6-(lipoyl)lysine ⇌ dihydrolipoylprotein + NAD(+) in the intracellular. enzyme N6-(dihydrolipoyl)lysine:NAD+ oxidoreductase (EC 1.8.1.4), encoded by PISL_RS06035 [Pisl_1174] or PISL_RS06040 [Pisl_1175] or PISL_RS01670 [Pisl_0324] or PISL_RS01675 [Pisl_0325] or PISL_RS01680 [Pisl_0326] or PISL_RS02550 [Pisl_0497] or PISL_RS02555 [Pisl_0498] or PISL_RS02560 [Pisl_0499] or porB [Pisl_0500] or PISL_RS06320 [Pisl_1230] or PISL_RS06325 [Pisl_1231] or PISL_RS06330 [Pisl_1232] or porB [Pisl_1233]. KEGG R07618.

Subsystem: Valine, leucine and isoleucine degradation